phospholipid biosynthesis CL(16:1(9Z)/17:0cycw7c/17:0cycw7c/14:0) (PW001562)

Organism: Escherichia coli K-12 MG1655
Source: ECMDB

Proteins:
1-acyl-sn-glycerol-3-phosphate acyltransferase (plsC, b3018, P26647); Acyl carrier protein (acpP, b1094, P0A6A8); CDP-diacylglycerol--glycerol-3-phosphate 3-phosphatidyltransferase (pgsA, b1912, P0ABF8); CDP-diacylglycerol--serine O-phosphatidyltransferase (pssA, b2585, P23830); Cardiolipin synthase C (clsC, b1046, P75919); Glycerol-3-phosphate acyltransferase (plsB, b4041, P0A7A7); Glycerol-3-phosphate dehydrogenase [NAD(P)+] (gpsA, b3608, P0A6S7); Phosphatidate cytidylyltransferase (cdsA, b0175, P0ABG1); Phosphatidylglycerophosphatase A (pgpA, b0418, P18200); Phosphatidylglycerophosphatase B (pgpB, b1278, P0A924); Phosphatidylserine decarboxylase proenzyme (psd, b4160, P0A8K1)

Metabolites:
CDP-DG(19:1(9Z)/18:1(9Z)); CL(16:1(9Z)/17:0cycw7c/17:0cycw7c/14:0); Carbon dioxide; Coenzyme A; Cytidine monophosphate; Cytidine triphosphate; DG(19:1(9Z)/18:1(9Z)/0:0); Dihydroxyacetone phosphate; Ethanolamine; Glycerol 3-phosphate; Hydrogen ion; L-Serine; LPA(18:1(9Z)/0:0); NADP; NADPH; Octadecenoyl-CoA (N-C18:1CoA); PE(17:0cycw7c/17:0cycw7c); PG(14:0/16:1(9Z)); PGP(14:1(7Z)/14:1(7Z)); PGP(18:1(9Z)/18:1(9Z)); PS(17:0/17:0); PS(19:iso/18:1(9Z)); Phosphate; Pyrophosphate; Stearoyl-CoA; Water

Reactions of these enzymes among the pathway's metabolites:
1. Dihydroxyacetone phosphate + Hydrogen Ion + NADPH => NADP + Glycerol 3-phosphate; enzyme: Glycerol-3-phosphate dehydrogenase [NAD(P)+] (gpsA)
2. DG(19:1(9Z)/18:1(9Z)/0:0) + Hydrogen Ion + Cytidine triphosphate => Pyrophosphate + CDP-DG(19:1(9Z)/18:1(9Z)); enzyme: Phosphatidate cytidylyltransferase (cdsA)
3. CDP-DG(19:1(9Z)/18:1(9Z)) + Glycerol 3-phosphate => Hydrogen Ion + Cytidine monophosphate + PGP(18:1(9Z)/18:1(9Z)); enzyme: CDP-diacylglycerol--glycerol-3-phosphate 3-phosphatidyltransferase (pgsA)
4. PGP(14:1(7Z)/14:1(7Z)) + Water => PG(14:0/16:1(9Z)) + Phosphate; enzyme: Phosphatidylglycerophosphatase A (pgpA), Phosphatidylglycerophosphatase B (pgpB)